One subsystem of Lactobacillus oris DSM 4864 (Tjmoutinho/Lactobacillus), a genome-scale metabolic model of Limosilactobacillus oris DSM 4864: 3 reactions and 2 genes.
The model file names no subsystems; reactions are grouped by the subsystem or pathway that their identifiers have in BiGG, VMH, KEGG or MetaCyc, so a group may be only a fragment of its pathway.

- H2O + NADP + 5-(2'-Formylethyl)-4,6-dihydroxypicolinate <=> NADPH + 2 H+ + 5-(2'-Carboxyethyl)-4,6-dihydroxypicolinate in the cytosol. rxn03366 (EC 1.2.1.-), encoded by 1423779_._3_._peg_._1383.
- H2O + NAD + 5-(2'-Formylethyl)-4,6-dihydroxypicolinate <=> NADH + 2 H+ + 5-(2'-Carboxyethyl)-4,6-dihydroxypicolinate in the cytosol. rxn03365 (EC 1.2.1.-), encoded by 1423779_._3_._peg_._1383.
- H2O + Indole-3-acetamide => NH3 + Indoleacetate in the cytosol. Indole-3-acetamide amidohydrolase (EC 3.5.1.4), encoded by 1423779_._3_._peg_._828.

Genes: 1423779_._3_._peg_._1383, 1423779_._3_._peg_._828

Subsystem: Tryptophan metabolism